One subsystem of Path2Models BMID000000141614, a genome-scale metabolic model of Acetobacter pasteurianus IFO 3283-22: 42 reactions and 13 genes.
The model assigns no subsystems; reactions are grouped by the KEGG pathway of their KEGG reaction, so a group may be only a fragment of its pathway. Arrows are two-way because the pipeline did not curate directions.

1. Hexadecanoyl-[acyl-carrier protein]:malonyl-CoA C-acyltransferase(decarboxylating, oxoacyl- and enoyl-reducing), EC 1.3.1.9, 2.3.1.86
   H(+) + NADH(2-) + trans-Hexadec-2-enoyl-[acp] ⇌ NAD(+) + palmitoyl-[acyl-carrier protein]  (intracellular)
   Genes: APA22_11280 or APA22_11520

2. R07762, EC 2.3.1.179, 2.3.1.199, 2.3.1.41
   CO(2) + 3-Oxostearoyl-[acp] + holo-[acyl-carrier protein] ⇌ carboxyacetyl-[acyl-carrier protein] + palmitoyl-[acyl-carrier protein]  (intracellular)
   Genes: APA22_11730

3. Hexadecanoyl-[acyl-carrier protein:malonyl-CoA C-acyltransferase(decarboxylating, oxoacyl- and enoyl-reducing and thioester-hydrolysing), EC 1.3.1.10, 2.3.1.85
   H(+) + trans-Hexadec-2-enoyl-[acp] + NADPH ⇌ NADP(+) + palmitoyl-[acyl-carrier protein]  (intracellular)
   Genes: APA22_11280 or APA22_11520

4. R07763, EC 1.1.1.100
   H(+) + 3-Oxostearoyl-[acp] + NADPH ⇌ 3-Hydroxyoctadecanoyl-[acp] + NADP(+)  (intracellular)
   Genes: APA22_11750 or APA22_22030

5. R07764, EC 4.2.1.134
   H2O + (2E)-Octadecenoyl-[acp] ⇌ 3-Hydroxyoctadecanoyl-[acp]  (intracellular)
   Genes: APA22_06590

6. (3R)-3-Hydroxypalmitoyl-[acyl-carrier-protein]:NADP+ oxidoreductase, EC 1.1.1.100, 2.3.1.85, 2.3.1.86
   H(+) + 3-oxopalmitoyl-[acyl-carrier protein] + NADPH ⇌ (3R)-3-Hydroxypalmitoyl-[acyl-carrier protein] + NADP(+)  (intracellular)
   Genes: APA22_11750 or APA22_22030

7. (3R)-3-Hydroxypalmitoyl-[acyl-carrier-protein] hydro-lyase, EC 2.3.1.85, 2.3.1.86, 4.2.1.59, 4.2.1.61
   H2O + trans-Hexadec-2-enoyl-[acp] ⇌ (3R)-3-Hydroxypalmitoyl-[acyl-carrier protein]  (intracellular)
   Genes: APA22_06590

8. (3R)-3-Hydroxytetradecanoyl-[acyl-carrier-protein]:NADP+ oxidoreductase, EC 1.1.1.100, 2.3.1.85, 2.3.1.86
   H(+) + 3-Oxotetradecanoyl-[acp] + NADPH ⇌ (3R)-3-Hydroxytetradecanoyl-[acyl-carrier protein] + NADP(+)  (intracellular)
   Genes: APA22_11750 or APA22_22030

9. (3R)-3-Hydroxypalmitoyl-[acyl-carrier-protein] hydro-lyase, EC 2.3.1.85, 2.3.1.86, 4.2.1.59, 4.2.1.61
   H2O + trans-Tetradec-2-enoyl-[acp] ⇌ (3R)-3-Hydroxytetradecanoyl-[acyl-carrier protein]  (intracellular)
   Genes: APA22_06590

10. (3R)-3-Hydroxydodecanoyl-[acyl-carrier-protein]:NADP+ oxidoreductase, EC 1.1.1.100, 2.3.1.85, 2.3.1.86
   H(+) + 3-Oxododecanoyl-[acp] + NADPH ⇌ (R)-3-Hydroxydodecanoyl-[acp] + NADP(+)  (intracellular)
   Genes: APA22_11750 or APA22_22030

11. (3R)-3-Hydroxybutanoyl-[acyl-carrier-protein] hydro-lyase, EC 2.3.1.85, 2.3.1.86, 4.2.1.58, 4.2.1.59, 4.2.1.60, 4.2.1.61
   H2O + trans-Dodec-2-enoyl-[acp] ⇌ (R)-3-Hydroxydodecanoyl-[acp]  (intracellular)
   Genes: APA22_06590

12. (3R)-3-Hydroxydecanoyl-[acyl-carrier-protein]:NADP+ oxidoreductase, EC 1.1.1.100, 2.3.1.85, 2.3.1.86
   H(+) + 3-Oxodecanoyl-[acp] + NADPH ⇌ (3R)-3-Hydroxydecanoyl-[acyl-carrier protein] + NADP(+)  (intracellular)
   Genes: APA22_11750 or APA22_22030

13. (3R)-3-Hydroxybutanoyl-[acyl-carrier-protein] hydro-lyase, EC 2.3.1.85, 2.3.1.86, 4.2.1.58, 4.2.1.59, 4.2.1.60, 4.2.1.61
   H2O + trans-Dec-2-enoyl-[acp] ⇌ (3R)-3-Hydroxydecanoyl-[acyl-carrier protein]  (intracellular)
   Genes: APA22_06590

14. (3R)-3-Hydroxyoctanoyl-[acyl-carrier-protein]:NADP+ oxidoreductase, EC 1.1.1.100, 2.3.1.85, 2.3.1.86
   H(+) + 3-Oxooctanoyl-[acp] + NADPH ⇌ (3R)-3-Hydroxyoctanoyl-[acyl-carrier protein] + NADP(+)  (intracellular)
   Genes: APA22_11750 or APA22_22030

15. (3R)-3-Hydroxybutanoyl-[acyl-carrier-protein] hydro-lyase, EC 2.3.1.85, 2.3.1.86, 4.2.1.58, 4.2.1.59, 4.2.1.61
   H2O + trans-Oct-2-enoyl-[acp] ⇌ (3R)-3-Hydroxyoctanoyl-[acyl-carrier protein]  (intracellular)
   Genes: APA22_06590

16. (3R)-3-Hydroxyhexanoyl-[acyl-carrier-protein]:NADP+ oxidoreductase, EC 1.1.1.100, 2.3.1.85, 2.3.1.86
   H(+) + 3-Oxohexanoyl-[acp] + NADPH ⇌ (R)-3-Hydroxyhexanoyl-[acp] + NADP(+)  (intracellular)
   Genes: APA22_11750 or APA22_22030

17. (3R)-3-Hydroxybutanoyl-[acyl-carrier-protein] hydro-lyase, EC 2.3.1.85, 2.3.1.86, 4.2.1.58, 4.2.1.59
   H2O + trans-Hex-2-enoyl-[acp] ⇌ (R)-3-Hydroxyhexanoyl-[acp]  (intracellular)
   Genes: APA22_06590

18. (3R)-3-Hydroxybutanoyl-[acyl-carrier protein]:NADP+ oxidoreductase, EC 1.1.1.100, 2.3.1.85, 2.3.1.86
   H(+) + acetoacetyl-[acyl-carrier protein] + NADPH ⇌ NADP(+) + (3R)-3-Hydroxybutanoyl-[acyl-carrier protein]  (intracellular)
   Genes: APA22_11750 or APA22_22030

19. (3R)-3-Hydroxybutanoyl-[acyl-carrier-protein] hydro-lyase, EC 4.2.1.58, 4.2.1.59
   H2O + But-2-enoyl-[acyl-carrier protein] ⇌ (3R)-3-Hydroxybutanoyl-[acyl-carrier protein]  (intracellular)
   Genes: APA22_06590

20. Tetradecanoyl-[acyl-carrier protein]:malonyl-CoA C-acyltransferase(decarboxylating, oxoacyl- and enoyl-reducing and thioester-hydrolysing), EC 1.3.1.10, 2.3.1.85
   H(+) + trans-Tetradec-2-enoyl-[acp] + NADPH ⇌ NADP(+) + myristoyl-[acyl-carrier protein]  (intracellular)
   Genes: APA22_11280 or APA22_11520

21. Tetradecanoyl-[acyl-carrier protein]:malonyl-CoA C-acyltransferase(decarboxylating, oxoacyl- and enoyl-reducing), EC 1.3.1.9, 2.3.1.86
   H(+) + NADH(2-) + trans-Tetradec-2-enoyl-[acp] ⇌ myristoyl-[acyl-carrier protein] + NAD(+)  (intracellular)
   Genes: APA22_11280 or APA22_11520

22. Tetradecanoyl-[acyl-carrier protein]:malonyl-[acyl-carrier-protein] C-acyltransferase (decarboxylating), EC 2.3.1.179, 2.3.1.180, 2.3.1.41, 2.3.1.85, 2.3.1.86
   CO(2) + 3-oxopalmitoyl-[acyl-carrier protein] + holo-[acyl-carrier protein] ⇌ carboxyacetyl-[acyl-carrier protein] + myristoyl-[acyl-carrier protein]  (intracellular)
   Genes: APA22_11730

23. Acyl-[acyl-carrier-protein]:malonyl-[acyl-carrier-protein] C-acyltransferase (decarboxylating), EC 2.3.1.179, 2.3.1.180, 2.3.1.41, 2.3.1.85, 2.3.1.86
   acetyl-[acyl-carrier protein] + carboxyacetyl-[acyl-carrier protein] ⇌ acetoacetyl-[acyl-carrier protein] + CO(2) + holo-[acyl-carrier protein]  (intracellular)
   Genes: APA22_17000 or APA22_11730

24. acetyl-CoA:[acyl-carrier-protein] S-acetyltransferase, EC 2.3.1.179, 2.3.1.180, 2.3.1.38, 2.3.1.41, 2.3.1.85, 2.3.1.86
   CoA + acetyl-[acyl-carrier protein] ⇌ acetyl-CoA(4-) + holo-[acyl-carrier protein]  (intracellular)
   Genes: APA22_17000

25. dodecanoyl-[acyl-carrier-protein]:malonyl-[acyl-carrier-protein] C-acyltransferase (decarboxylating), EC 2.3.1.179, 2.3.1.180, 2.3.1.41, 2.3.1.85, 2.3.1.86
   CO(2) + 3-Oxotetradecanoyl-[acp] + holo-[acyl-carrier protein] ⇌ carboxyacetyl-[acyl-carrier protein] + a dodecanoyl-[acp]  (intracellular)
   Genes: APA22_11730

26. Dodecanoyl-[acyl-carrier protein]:malonyl-CoA C-acyltransferase(decarboxylating, oxoacyl- and enoyl-reducing), EC 1.3.1.9, 2.3.1.86
   H(+) + NADH(2-) + trans-Dodec-2-enoyl-[acp] ⇌ a dodecanoyl-[acp] + NAD(+)  (intracellular)
   Genes: APA22_11280 or APA22_11520

27. Dodecanoyl-[acyl-carrier protein]: malonyl-CoA C-acyltransferase(decarboxylating, oxoacyl- and enoyl-reducing and thioester-hydrolysing), EC 1.3.1.10, 2.3.1.85
   H(+) + trans-Dodec-2-enoyl-[acp] + NADPH ⇌ NADP(+) + a dodecanoyl-[acp]  (intracellular)
   Genes: APA22_11280 or APA22_11520

28. Decanoyl-[acyl-carrier protein]:malonyl-CoA C-acyltransferase(decarboxylating, oxoacyl- and enoyl-reducing and thioester-hydrolysing), EC 1.3.1.10, 2.3.1.85
   H(+) + trans-Dec-2-enoyl-[acp] + NADPH ⇌ decanoyl-[acyl-carrier protein] + NADP(+)  (intracellular)
   Genes: APA22_11280 or APA22_11520

29. Decanoyl-[acyl-carrier protein]:malonyl-CoA C-acyltransferase(decarboxylating, oxoacyl- and enoyl-reducing), EC 1.3.1.9, 2.3.1.86
   H(+) + NADH(2-) + trans-Dec-2-enoyl-[acp] ⇌ decanoyl-[acyl-carrier protein] + NAD(+)  (intracellular)
   Genes: APA22_11280 or APA22_11520

30. Decanoyl-[acyl-carrier protein]:malonyl-[acyl-carrier-protein] C-acyltransferase (decarboxylating), EC 2.3.1.179, 2.3.1.180, 2.3.1.41, 2.3.1.85, 2.3.1.86
   CO(2) + 3-Oxododecanoyl-[acp] + holo-[acyl-carrier protein] ⇌ decanoyl-[acyl-carrier protein] + carboxyacetyl-[acyl-carrier protein]  (intracellular)
   Genes: APA22_11730

31. Octanoyl-[acyl-carrier protein]:malonyl-[acyl-carrier-protein] C-acyltransferase (decarboxylating), EC 2.3.1.179, 2.3.1.180, 2.3.1.41, 2.3.1.85, 2.3.1.86
   CO(2) + 3-Oxodecanoyl-[acp] + holo-[acyl-carrier protein] ⇌ carboxyacetyl-[acyl-carrier protein] + octanoyl-[acyl-carrier protein]  (intracellular)
   Genes: APA22_11730

32. hexanoyl-[acyl-carrier protein]:malonyl-[acyl-carrier-protein] C-acyltransferase (decarboxylating), EC 2.3.1.179, 2.3.1.180, 2.3.1.41, 2.3.1.85, 2.3.1.86
   CO(2) + 3-Oxooctanoyl-[acp] + holo-[acyl-carrier protein] ⇌ carboxyacetyl-[acyl-carrier protein] + Hexanoyl-[acp]  (intracellular)
   Genes: APA22_11730

33. Hexanoyl-[acyl-carrier protein]:malonyl-CoA C-acyltransferase(decarboxylating, oxoacyl- and enoyl-reducing), EC 1.3.1.9, 2.3.1.86
   H(+) + NADH(2-) + trans-Hex-2-enoyl-[acp] ⇌ Hexanoyl-[acp] + NAD(+)  (intracellular)
   Genes: APA22_11280 or APA22_11520

34. Hexanoyl-[acyl-carrier protein]:oxoacyl- and enoyl-reducing and thioester-hydrolysing), EC 1.3.1.10, 2.3.1.85
   H(+) + trans-Hex-2-enoyl-[acp] + NADPH ⇌ Hexanoyl-[acp] + NADP(+)  (intracellular)
   Genes: APA22_11280 or APA22_11520

35. Octanoyl-[acyl-carrier protein]:malonyl-CoA C-acyltransferase(decarboxylating, oxoacyl- and enoyl-reducing and thioester-hydrolysing), EC 1.3.1.10, 2.3.1.85
   H(+) + trans-Oct-2-enoyl-[acp] + NADPH ⇌ NADP(+) + octanoyl-[acyl-carrier protein]  (intracellular)
   Genes: APA22_11280 or APA22_11520

36. Butyryl-[acyl-carrier protein]:malonyl-CoA C-acyltransferase(decarboxylating, oxoacyl- and enoyl-reducing and thioester-hydrolysing), EC 1.3.1.10
   H(+) + But-2-enoyl-[acyl-carrier protein] + NADPH ⇌ Butyryl-[acp] + NADP(+)  (intracellular)
   Genes: APA22_11280 or APA22_11520

37. Butyryl-[acyl-carrier protein]:malonyl-CoA C-acyltransferase(decarboxylating, oxoacyl- and enoyl-reducing), EC 1.3.1.9, 2.3.1.86
   H(+) + NADH(2-) + But-2-enoyl-[acyl-carrier protein] ⇌ Butyryl-[acp] + NAD(+)  (intracellular)
   Genes: APA22_11280 or APA22_11520

38. butyryl-[acyl-carrier protein]:malonyl-[acyl-carrier-protein] C-acyltransferase (decarboxylating), EC 2.3.1.179, 2.3.1.180, 2.3.1.41, 2.3.1.85, 2.3.1.86
   CO(2) + 3-Oxohexanoyl-[acp] + holo-[acyl-carrier protein] ⇌ carboxyacetyl-[acyl-carrier protein] + Butyryl-[acp]  (intracellular)
   Genes: APA22_11730

39. Malonyl-CoA:[acyl-carrier-protein] S-malonyltransferase, EC 2.3.1.0, 2.3.1.39, 2.3.1.85, 2.3.1.86
   CoA + carboxyacetyl-[acyl-carrier protein] ⇌ malonyl-CoA(5-) + holo-[acyl-carrier protein]  (intracellular)
   Genes: APA22_11760

40. Acetyl-CoA:carbon-dioxide ligase (ADP-forming), EC 6.4.1.2
   H(+) + malonyl-CoA(5-) + ADP + phosphate ⇌ acetyl-CoA(4-) + ATP + bicarbonate  (intracellular)
   Genes: APA22_07900 or APA22_20730 or APA22_25200 or APA22_25210 or APA22_26080

41. Octanoyl-[acyl-carrier protein]:malonyl-CoA C-acyltransferase(decarboxylating, oxoacyl- and enoyl-reducing), EC 1.3.1.9, 2.3.1.86
   H(+) + NADH(2-) + trans-Oct-2-enoyl-[acp] ⇌ NAD(+) + octanoyl-[acyl-carrier protein]  (intracellular)
   Genes: APA22_11280 or APA22_11520

42. R07765, EC 1.3.1.93
   H(+) + NADH(2-) + (2E)-Octadecenoyl-[acp] ⇌ Octadecanoyl-[acyl-carrier protein] + NAD(+)  (intracellular)
   Genes: APA22_11520 or APA22_11280

Genes: APA22_11280, APA22_11520, APA22_06590, APA22_11730, APA22_11750, APA22_22030, APA22_17000, APA22_11760, APA22_07900, APA22_20730, APA22_25200, APA22_25210, APA22_26080

Subsystem: Fatty acid biosynthesis